AGORA2 Streptococcus pneumoniae GA47033: Alanine and aspartate metabolism
Organism: Streptococcus pneumoniae GA47033
8 reactions and 10 genes.

1. L-alanine dehydrogenase (ALAD_L), EC 1.4.1.1
   L-alanine + Water + Nicotinamide adenine dinucleotide → proton + Nicotinamide adenine dinucleotide - reduced + Ammonium + Pyruvate  (cytosol)
   Genes: 760828.3.441.peg or 760828.3.442.peg or 760828.3.443.peg

2. Alanine Racemase (ALAR), EC 5.1.1.1
   L-alanine ⇌ D-alanine  (cytosol)
   Genes: 760828.3.1129.peg
   Rhea 20252; KEGG R00401; MetaNetX MNXR95693

3. D-alanine--D-alanine ligase (EC 6.3.2.4) (ALAALA)
   2 D-alanine + ATP → ADP + D-Alanyl-D-alanine + proton + hydrogenphosphate  (cytosol)
   MetaNetX MNXR614

4. Argininosuccinate Lyase (ARGSL), EC 4.3.2.1
   N(omega)-(L-Arginino)succinate ⇌ L-arginine + Fumarate  (cytosol)
   Genes: 760828.3.1688_26.peg or 760828.3.46_25.peg
   Rhea 24023; KEGG R01086; MetaNetX MNXR95948

5. Argininosuccinate Synthase (ARGSS), EC 6.3.4.5
   L-aspartate + ATP + L-citrulline → AMP + N(omega)-(L-Arginino)succinate + proton + Diphosphate  (cytosol)
   Genes: 760828.3.1687_23.peg
   Rhea 10935; KEGG R01954; MetaNetX MNXR95949

6. asparagine synthetase (ASNS2), EC 6.3.1.1
   L-aspartate + ATP + Ammonium → AMP + L-asparagine + proton + Diphosphate  (cytosol)
   Genes: 760828.3.1411.peg
   MetaNetX MNXR81756

7. L-Asparagine Amidohydrolase / Cyanoamino Acid Metabolism / Nitrogen Metabolism Ec:3.5.1.1 Ec:3.5.1.38 (r0127)
   L-asparagine + Water → L-aspartate + Ammonium  (cytosol)
   Genes: 760828.3.1442_15.peg
   MetaNetX MNXR81754

8. Aspartate Transaminase (ASPTA), EC 2.6.1.1
   2-Oxoglutarate + L-aspartate ⇌ L-glutamate + Oxaloacetate  (cytosol)
   Genes: 760828.3.988.peg
   Rhea 21827; KEGG R00355; MetaNetX MNXR96079